Cardiolipin Biosynthesis CL(i-12:0/13:0/24:0/a-25:0) (SMP0669721)

Organism: Rattus norvegicus
Category: Metabolite Pathway / Metabolic
Propagated by homology from SMP0228049

Description:
Cardiolipin (CL) is an important component of the inner mitochondrial membrane where it constitutes about 20% of the total lipid composition. It is essential for the optimal function of numerous enzymes that are involved in mitochondrial energy metabolism (Wikipedia). Cardiolipin biosynthesis occurs mainly in the mitochondria, but there also exists an alternative synthesis route for CDP-diacylglycerol that takes place in the endoplasmic reticulum. This second route may supplement this pathway. All membrane-localized enzymes are coloured dark green in the image. First, dihydroxyacetone phosphate (or glycerone phosphate) from glycolysis is used by the cytosolic enzyme glycerol-3-phosphate dehydrogenase [NAD(+)] to synthesize sn-glycerol 3-phosphate. Second, the mitochondrial outer membrane enzyme glycerol-3-phosphate acyltransferase esterifies an acyl-group to the sn-1 position of sn-glycerol 3-phosphate to form 1-acyl-sn-glycerol 3-phosphate (lysophosphatidic acid or LPA). Third, the enzyme 1-acyl-sn-glycerol-3-phosphate acyltransferase converts LPA into phosphatidic acid (PA or 1,2-diacyl-sn-glycerol 3-phosphate) by esterifying an acyl-group to the sn-2 position of the glycerol backbone. PA is then transferred to the inner mitochondrial membrane to continue cardiolipin synthesis. Fourth, magnesium-dependent phosphatidate cytidylyltransferase catalyzes the conversion of PA into CDP-diacylglycerol. Fifth, CDP-diacylglycerol--glycerol-3-phosphate 3-phosphatidyltransferase synthesizes phosphatidylglycerophosphate (PGP). Sixth, phosphatidylglycerophosphatase and protein-tyrosine phosphatase dephosphorylates PGP to form phosphatidylglycerol (PG). Last, cardiolipin synthase catalyzes the synthesis of cardiolipin by transferring a phosphatidyl group from a second CDP-diacylglycerol to PG. It requires a divalent metal cation cofactor.

References:
PMID 15057822, PMID 22673903, PMID 15489334, PMID 15632090